Generated from BioCyc Pathway/Genome Database (bernardnguyen/RetSynth): Reactions with no subsystem (part 20 of 43)
Organism: an organism or community that the file does not name
8972 reactions and 2146 genes.

4088. TRANS-RXN0-443-CPD-8121//CPD-8121.19.
   icosatetraenoate [CCO-PERI-BAC] => icosatetraenoate [CCO-CYTOSOL]

4089. RXN0-1802-CPD-8117//CPD-8117.19.
   gamma-linolenate [CCO-EXTRACELLULAR] => gamma-linolenate [CCO-PERI-BAC]
   Genes: b2344

4090. TRANS-RXN0-443-CPD-8117//CPD-8117.19.
   gamma-linolenate [CCO-PERI-BAC] => gamma-linolenate [CCO-CYTOSOL]

4091. RXN0-1802-CPD-7836//CPD-7836.19.
   myristate [CCO-EXTRACELLULAR] => myristate [CCO-PERI-BAC]
   Genes: b2344

4092. TRANS-RXN0-443-CPD-7836//CPD-7836.19.
   myristate [CCO-PERI-BAC] => myristate [CCO-CYTOSOL]

4093. RXN0-1802-CPD-7830//CPD-7830.19.
   heptadecanoate [CCO-EXTRACELLULAR] => heptadecanoate [CCO-PERI-BAC]
   Genes: b2344

4094. TRANS-RXN0-443-CPD-7830//CPD-7830.19.
   heptadecanoate [CCO-PERI-BAC] => heptadecanoate [CCO-CYTOSOL]

4095. RXN0-1802-CPD-730//CPD-730.17.
   3-oxo-2-(cis-2'-pentenyl)-cyclopentane-1-octanoate [CCO-EXTRACELLULAR] => 3-oxo-2-(cis-2'-pentenyl)-cyclopentane-1-octanoate [CCO-PERI-BAC]
   Genes: b2344

4096. TRANS-RXN0-443-CPD-730//CPD-730.17.
   3-oxo-2-(cis-2'-pentenyl)-cyclopentane-1-octanoate [CCO-PERI-BAC] => 3-oxo-2-(cis-2'-pentenyl)-cyclopentane-1-octanoate [CCO-CYTOSOL]

4097. RXN-744
   3-oxo-2-(cis-2'-pentenyl)-cyclopentane-1-octanoate + 3 oxygen => 3 H+ + (+)-7-iso-jasmonate + 3 acetate  (CCO-CYTOSOL)

4098. RXN0-1802-CPD-729//CPD-729.17.
   12-oxo-cis-10,15-phytodienoate [CCO-EXTRACELLULAR] => 12-oxo-cis-10,15-phytodienoate [CCO-PERI-BAC]
   Genes: b2344

4099. TRANS-RXN0-443-CPD-729//CPD-729.17.
   12-oxo-cis-10,15-phytodienoate [CCO-PERI-BAC] => 12-oxo-cis-10,15-phytodienoate [CCO-CYTOSOL]

4100. RXN0-1802-CPD-19385//CPD-19385.21.
   (9R,13R)-10-oxo-11-phytoenoate [CCO-EXTRACELLULAR] => (9R,13R)-10-oxo-11-phytoenoate [CCO-PERI-BAC]
   Genes: b2344

4101. TRANS-RXN0-443-CPD-19385//CPD-19385.21.
   (9R,13R)-10-oxo-11-phytoenoate [CCO-PERI-BAC] => (9R,13R)-10-oxo-11-phytoenoate [CCO-CYTOSOL]

4102. RXN0-1802-CPD-19383//CPD-19383.21.
   10-oxo-13-hydroxy-11-octadecenoate [CCO-EXTRACELLULAR] => 10-oxo-13-hydroxy-11-octadecenoate [CCO-PERI-BAC]
   Genes: b2344

4103. TRANS-RXN0-443-CPD-19383//CPD-19383.21.
   10-oxo-13-hydroxy-11-octadecenoate [CCO-PERI-BAC] => 10-oxo-13-hydroxy-11-octadecenoate [CCO-CYTOSOL]

4104. RXN0-1802-CPD-19382//CPD-19382.21.
   (9S,13S)-10-oxo-11-phytoenoate [CCO-EXTRACELLULAR] => (9S,13S)-10-oxo-11-phytoenoate [CCO-PERI-BAC]
   Genes: b2344

4105. TRANS-RXN0-443-CPD-19382//CPD-19382.21.
   (9S,13S)-10-oxo-11-phytoenoate [CCO-PERI-BAC] => (9S,13S)-10-oxo-11-phytoenoate [CCO-CYTOSOL]

4106. RXN0-1802-CPD-19379//CPD-19379.21.
   10-oxo-9(S)-hydroxy-12(Z),15(Z)-octadecadienoate [CCO-EXTRACELLULAR] => 10-oxo-9(S)-hydroxy-12(Z),15(Z)-octadecadienoate [CCO-PERI-BAC]
   Genes: b2344

4107. TRANS-RXN0-443-CPD-19379//CPD-19379.21.
   10-oxo-9(S)-hydroxy-12(Z),15(Z)-octadecadienoate [CCO-PERI-BAC] => 10-oxo-9(S)-hydroxy-12(Z),15(Z)-octadecadienoate [CCO-CYTOSOL]

4108. RXN0-1802-CPD-19358//CPD-19358.21.
   10-oxo-13-hydroxy-11(E),15(Z)-octadecadienoate [CCO-EXTRACELLULAR] => 10-oxo-13-hydroxy-11(E),15(Z)-octadecadienoate [CCO-PERI-BAC]
   Genes: b2344

4109. TRANS-RXN0-443-CPD-19358//CPD-19358.21.
   10-oxo-13-hydroxy-11(E),15(Z)-octadecadienoate [CCO-PERI-BAC] => 10-oxo-13-hydroxy-11(E),15(Z)-octadecadienoate [CCO-CYTOSOL]

4110. RXN0-1802-CPD-19357//CPD-19357.21.
   10-oxo-9(R)-hydroxy-12(Z),15(Z)-octadecadienoate [CCO-EXTRACELLULAR] => 10-oxo-9(R)-hydroxy-12(Z),15(Z)-octadecadienoate [CCO-PERI-BAC]
   Genes: b2344

4111. TRANS-RXN0-443-CPD-19357//CPD-19357.21.
   10-oxo-9(R)-hydroxy-12(Z),15(Z)-octadecadienoate [CCO-PERI-BAC] => 10-oxo-9(R)-hydroxy-12(Z),15(Z)-octadecadienoate [CCO-CYTOSOL]

4112. RXN0-1802-CPD-19356//CPD-19356.21.
   12-oxo-9-hydroxy-10[E],15(Z)-octadecadienoate [CCO-EXTRACELLULAR] => 12-oxo-9-hydroxy-10[E],15(Z)-octadecadienoate [CCO-PERI-BAC]
   Genes: b2344

4113. TRANS-RXN0-443-CPD-19356//CPD-19356.21.
   12-oxo-9-hydroxy-10[E],15(Z)-octadecadienoate [CCO-PERI-BAC] => 12-oxo-9-hydroxy-10[E],15(Z)-octadecadienoate [CCO-CYTOSOL]

4114. RXN0-1802-CPD-19355//CPD-19355.21.
   12-oxo-13-hydroxy-9(Z), 15(Z)-octadecadienoate [CCO-EXTRACELLULAR] => 12-oxo-13-hydroxy-9(Z), 15(Z)-octadecadienoate [CCO-PERI-BAC]
   Genes: b2344

4115. TRANS-RXN0-443-CPD-19355//CPD-19355.21.
   12-oxo-13-hydroxy-9(Z), 15(Z)-octadecadienoate [CCO-PERI-BAC] => 12-oxo-13-hydroxy-9(Z), 15(Z)-octadecadienoate [CCO-CYTOSOL]

4116. RXN0-1802-CPD-19348//CPD-19348.21.
   10-oxo-cis-12,15-phytodienoate [CCO-EXTRACELLULAR] => 10-oxo-cis-12,15-phytodienoate [CCO-PERI-BAC]
   Genes: b2344

4117. TRANS-RXN0-443-CPD-19348//CPD-19348.21.
   10-oxo-cis-12,15-phytodienoate [CCO-PERI-BAC] => 10-oxo-cis-12,15-phytodienoate [CCO-CYTOSOL]

4118. RXN0-1802-CPD-18668//CPD-18668.21.
   2-methyl-octadec-2,9-dienoate [CCO-EXTRACELLULAR] => 2-methyl-octadec-2,9-dienoate [CCO-PERI-BAC]
   Genes: b2344

4119. TRANS-RXN0-443-CPD-18668//CPD-18668.21.
   2-methyl-octadec-2,9-dienoate [CCO-PERI-BAC] => 2-methyl-octadec-2,9-dienoate [CCO-CYTOSOL]

4120. RXN0-1802-CPD-18591//CPD-18591.21.
   C22-mycosanoate [CCO-EXTRACELLULAR] => C22-mycosanoate [CCO-PERI-BAC]
   Genes: b2344

4121. TRANS-RXN0-443-CPD-18591//CPD-18591.21.
   C22-mycosanoate [CCO-PERI-BAC] => C22-mycosanoate [CCO-CYTOSOL]

4122. RXN0-1802-CPD-17615//CPD-17615.21.
   (8E,10Z,12Z)-octadeca-8,10,12-trienoate [CCO-EXTRACELLULAR] => (8E,10Z,12Z)-octadeca-8,10,12-trienoate [CCO-PERI-BAC]
   Genes: b2344

4123. TRANS-RXN0-443-CPD-17615//CPD-17615.21.
   (8E,10Z,12Z)-octadeca-8,10,12-trienoate [CCO-PERI-BAC] => (8E,10Z,12Z)-octadeca-8,10,12-trienoate [CCO-CYTOSOL]

4124. RXN0-1802-CPD-17476//CPD-17476.21.
   (9Z,12Z)-hexadeca-9,12-dienoate [CCO-EXTRACELLULAR] => (9Z,12Z)-hexadeca-9,12-dienoate [CCO-PERI-BAC]
   Genes: b2344

4125. TRANS-RXN0-443-CPD-17476//CPD-17476.21.
   (9Z,12Z)-hexadeca-9,12-dienoate [CCO-PERI-BAC] => (9Z,12Z)-hexadeca-9,12-dienoate [CCO-CYTOSOL]

4126. LONG-CHAIN-ALCOHOL-DEHYDROGENASE-RXN-CPD-16004/NAD/WATER//CPD-17476/NADH/PROTON.43., EC 1.1.1.192
   bombykol + 2 NAD+ + H2O <=> (9Z,12Z)-hexadeca-9,12-dienoate + 2 NADH + 3 H+  (CCO-CYTOSOL)

4127. RXN0-1802-CPD-17473//CPD-17473.21.
   (4Z)-hexadec-4-enoate [CCO-EXTRACELLULAR] => (4Z)-hexadec-4-enoate [CCO-PERI-BAC]
   Genes: b2344

4128. TRANS-RXN0-443-CPD-17473//CPD-17473.21.
   (4Z)-hexadec-4-enoate [CCO-PERI-BAC] => (4Z)-hexadec-4-enoate [CCO-CYTOSOL]

4129. RXN0-1802-CPD-17452//CPD-17452.21.
   17R-hydroxydocosahexaenoate [CCO-EXTRACELLULAR] => 17R-hydroxydocosahexaenoate [CCO-PERI-BAC]
   Genes: b2344

4130. TRANS-RXN0-443-CPD-17452//CPD-17452.21.
   17R-hydroxydocosahexaenoate [CCO-PERI-BAC] => 17R-hydroxydocosahexaenoate [CCO-CYTOSOL]

4131. RXN0-1802-CPD-17450//CPD-17450.21.
   17S-hydroxydocosahexaenoate [CCO-EXTRACELLULAR] => 17S-hydroxydocosahexaenoate [CCO-PERI-BAC]
   Genes: b2344

4132. TRANS-RXN0-443-CPD-17450//CPD-17450.21.
   17S-hydroxydocosahexaenoate [CCO-PERI-BAC] => 17S-hydroxydocosahexaenoate [CCO-CYTOSOL]

4133. RXN0-1802-CPD-17364//CPD-17364.21.
   (4Z,7Z,10Z,13Z,16Z)-docosa-4,7,10,13,16-pentaenoate [CCO-EXTRACELLULAR] => (4Z,7Z,10Z,13Z,16Z)-docosa-4,7,10,13,16-pentaenoate [CCO-PERI-BAC]
   Genes: b2344

4134. TRANS-RXN0-443-CPD-17364//CPD-17364.21.
   (4Z,7Z,10Z,13Z,16Z)-docosa-4,7,10,13,16-pentaenoate [CCO-PERI-BAC] => (4Z,7Z,10Z,13Z,16Z)-docosa-4,7,10,13,16-pentaenoate [CCO-CYTOSOL]

4135. RXN0-1802-CPD-17322//CPD-17322.21.
   adrenate [CCO-EXTRACELLULAR] => adrenate [CCO-PERI-BAC]
   Genes: b2344

4136. TRANS-RXN0-443-CPD-17322//CPD-17322.21.
   adrenate [CCO-PERI-BAC] => adrenate [CCO-CYTOSOL]

4137. RXN0-1802-CPD-17310//CPD-17310.21.
   (5Z)-icos-5-enoate [CCO-EXTRACELLULAR] => (5Z)-icos-5-enoate [CCO-PERI-BAC]
   Genes: b2344

4138. TRANS-RXN0-443-CPD-17310//CPD-17310.21.
   (5Z)-icos-5-enoate [CCO-PERI-BAC] => (5Z)-icos-5-enoate [CCO-CYTOSOL]

4139. RXN0-1802-CPD-17299//CPD-17299.21.
   (3E)-hexadecenoate [CCO-EXTRACELLULAR] => (3E)-hexadecenoate [CCO-PERI-BAC]
   Genes: b2344

4140. TRANS-RXN0-443-CPD-17299//CPD-17299.21.
   (3E)-hexadecenoate [CCO-PERI-BAC] => (3E)-hexadecenoate [CCO-CYTOSOL]

4141. RXN0-1802-CPD-17267//CPD-17267.21.
   3-hydroxy-icosatetraenoate [CCO-EXTRACELLULAR] => 3-hydroxy-icosatetraenoate [CCO-PERI-BAC]
   Genes: b2344

4142. TRANS-RXN0-443-CPD-17267//CPD-17267.21.
   3-hydroxy-icosatetraenoate [CCO-PERI-BAC] => 3-hydroxy-icosatetraenoate [CCO-CYTOSOL]

4143. RXN0-1802-CPD-17266//CPD-17266.21.
   3-oxo-icosatetraenoate [CCO-EXTRACELLULAR] => 3-oxo-icosatetraenoate [CCO-PERI-BAC]
   Genes: b2344

4144. TRANS-RXN0-443-CPD-17266//CPD-17266.21.
   3-oxo-icosatetraenoate [CCO-PERI-BAC] => 3-oxo-icosatetraenoate [CCO-CYTOSOL]

4145. RXN0-1802-CPD-16909//CPD-16909.21.
   22-hydroxydocosahexaenoate [CCO-EXTRACELLULAR] => 22-hydroxydocosahexaenoate [CCO-PERI-BAC]
   Genes: b2344

4146. TRANS-RXN0-443-CPD-16909//CPD-16909.21.
   22-hydroxydocosahexaenoate [CCO-PERI-BAC] => 22-hydroxydocosahexaenoate [CCO-CYTOSOL]

4147. RXN0-1802-CPD-16711//CPD-16711.21.
   cis-2-octadecenoate [CCO-EXTRACELLULAR] => cis-2-octadecenoate [CCO-PERI-BAC]
   Genes: b2344

4148. TRANS-RXN0-443-CPD-16711//CPD-16711.21.
   cis-2-octadecenoate [CCO-PERI-BAC] => cis-2-octadecenoate [CCO-CYTOSOL]

4149. RXN0-1802-CPD-16709//CPD-16709.21.
   cis-9-eicosenoate [CCO-EXTRACELLULAR] => cis-9-eicosenoate [CCO-PERI-BAC]
   Genes: b2344

4150. TRANS-RXN0-443-CPD-16709//CPD-16709.21.
   cis-9-eicosenoate [CCO-PERI-BAC] => cis-9-eicosenoate [CCO-CYTOSOL]

4151. RXN0-1802-CPD-15704//CPD-15704.21.
   10-trans, 12-cis-octadecanoate [CCO-EXTRACELLULAR] => 10-trans, 12-cis-octadecanoate [CCO-PERI-BAC]
   Genes: b2344

4152. TRANS-RXN0-443-CPD-15704//CPD-15704.21.
   10-trans, 12-cis-octadecanoate [CCO-PERI-BAC] => 10-trans, 12-cis-octadecanoate [CCO-CYTOSOL]

4153. RXN0-1802-CPD-14869//CPD-14869.21.
   pinolenate [CCO-EXTRACELLULAR] => pinolenate [CCO-PERI-BAC]
   Genes: b2344

4154. TRANS-RXN0-443-CPD-14869//CPD-14869.21.
   pinolenate [CCO-PERI-BAC] => pinolenate [CCO-CYTOSOL]

4155. RXN0-1802-CPD-14868//CPD-14868.21.
   coniferonate [CCO-EXTRACELLULAR] => coniferonate [CCO-PERI-BAC]
   Genes: b2344

4156. TRANS-RXN0-443-CPD-14868//CPD-14868.21.
   coniferonate [CCO-PERI-BAC] => coniferonate [CCO-CYTOSOL]

4157. RXN0-1802-CPD-14393//CPD-14393.21.
   sapienate [CCO-EXTRACELLULAR] => sapienate [CCO-PERI-BAC]
   Genes: b2344

4158. TRANS-RXN0-443-CPD-14393//CPD-14393.21.
   sapienate [CCO-PERI-BAC] => sapienate [CCO-CYTOSOL]

4159. RXN0-1802-CPD-14292//CPD-14292.21.
   erucate [CCO-EXTRACELLULAR] => erucate [CCO-PERI-BAC]
   Genes: b2344

4160. TRANS-RXN0-443-CPD-14292//CPD-14292.21.
   erucate [CCO-PERI-BAC] => erucate [CCO-CYTOSOL]

4161. RXN0-1802-CPD-14260//CPD-14260.21.
   elaidate [CCO-EXTRACELLULAR] => elaidate [CCO-PERI-BAC]
   Genes: b2344

4162. TRANS-RXN0-443-CPD-14260//CPD-14260.21.
   elaidate [CCO-PERI-BAC] => elaidate [CCO-CYTOSOL]

4163. RXN0-1802-CPD-14244//CPD-14244.21.
   (4Z,7Z,10Z,13Z)-hexadecatetra-4,7,10,13-eneoate [CCO-EXTRACELLULAR] => (4Z,7Z,10Z,13Z)-hexadecatetra-4,7,10,13-eneoate [CCO-PERI-BAC]
   Genes: b2344

4164. TRANS-RXN0-443-CPD-14244//CPD-14244.21.
   (4Z,7Z,10Z,13Z)-hexadecatetra-4,7,10,13-eneoate [CCO-PERI-BAC] => (4Z,7Z,10Z,13Z)-hexadecatetra-4,7,10,13-eneoate [CCO-CYTOSOL]

4165. RXN0-1802-CPD-13792//CPD-13792.21.
   (7Z,10Z,13Z,16Z,19Z)-docosa-7,10,13,16,19-pentenoate [CCO-EXTRACELLULAR] => (7Z,10Z,13Z,16Z,19Z)-docosa-7,10,13,16,19-pentenoate [CCO-PERI-BAC]
   Genes: b2344

4166. TRANS-RXN0-443-CPD-13792//CPD-13792.21.
   (7Z,10Z,13Z,16Z,19Z)-docosa-7,10,13,16,19-pentenoate [CCO-PERI-BAC] => (7Z,10Z,13Z,16Z,19Z)-docosa-7,10,13,16,19-pentenoate [CCO-CYTOSOL]

4167. RXN0-1802-CPD-13468//CPD-13468.21.
   octacosa-4,7,10,16,19,22,25-octaenoate [CCO-EXTRACELLULAR] => octacosa-4,7,10,16,19,22,25-octaenoate [CCO-PERI-BAC]
   Genes: b2344

4168. TRANS-RXN0-443-CPD-13468//CPD-13468.21.
   octacosa-4,7,10,16,19,22,25-octaenoate [CCO-PERI-BAC] => octacosa-4,7,10,16,19,22,25-octaenoate [CCO-CYTOSOL]

4169. RXN0-1802-CPD-13094//CPD-13094.21.
   (12Z,15Z)-9,10-dihydroxyoctadeca-12,15-dienoate [CCO-EXTRACELLULAR] => (12Z,15Z)-9,10-dihydroxyoctadeca-12,15-dienoate [CCO-PERI-BAC]
   Genes: b2344

4170. TRANS-RXN0-443-CPD-13094//CPD-13094.21.
   (12Z,15Z)-9,10-dihydroxyoctadeca-12,15-dienoate [CCO-PERI-BAC] => (12Z,15Z)-9,10-dihydroxyoctadeca-12,15-dienoate [CCO-CYTOSOL]

4171. RXN0-1802-CPD-13093//CPD-13093.21.
   (9Z,12Z)-15,16-dihydroxyoctadeca-9,12-dienoate [CCO-EXTRACELLULAR] => (9Z,12Z)-15,16-dihydroxyoctadeca-9,12-dienoate [CCO-PERI-BAC]
   Genes: b2344

4172. TRANS-RXN0-443-CPD-13093//CPD-13093.21.
   (9Z,12Z)-15,16-dihydroxyoctadeca-9,12-dienoate [CCO-PERI-BAC] => (9Z,12Z)-15,16-dihydroxyoctadeca-9,12-dienoate [CCO-CYTOSOL]

4173. RXN0-1802-CPD-13092//CPD-13092.21.
   (9Z,15Z)-12,13-dihydroxyoctadeca-9,15-dienoate [CCO-EXTRACELLULAR] => (9Z,15Z)-12,13-dihydroxyoctadeca-9,15-dienoate [CCO-PERI-BAC]
   Genes: b2344

4174. TRANS-RXN0-443-CPD-13092//CPD-13092.21.
   (9Z,15Z)-12,13-dihydroxyoctadeca-9,15-dienoate [CCO-PERI-BAC] => (9Z,15Z)-12,13-dihydroxyoctadeca-9,15-dienoate [CCO-CYTOSOL]

4175. RXN0-1802-CPD-13087//CPD-13087.21.
   (9Z)-12,13,17-trihydroxyoctadeca-9-enoate [CCO-EXTRACELLULAR] => (9Z)-12,13,17-trihydroxyoctadeca-9-enoate [CCO-PERI-BAC]
   Genes: b2344

4176. TRANS-RXN0-443-CPD-13087//CPD-13087.21.
   (9Z)-12,13,17-trihydroxyoctadeca-9-enoate [CCO-PERI-BAC] => (9Z)-12,13,17-trihydroxyoctadeca-9-enoate [CCO-CYTOSOL]

4177. RXN0-1802-CPD-13086//CPD-13086.21.
   (9Z)-12,13-dihydroxyoctadeca-9-enoate [CCO-EXTRACELLULAR] => (9Z)-12,13-dihydroxyoctadeca-9-enoate [CCO-PERI-BAC]
   Genes: b2344

4178. TRANS-RXN0-443-CPD-13086//CPD-13086.21.
   (9Z)-12,13-dihydroxyoctadeca-9-enoate [CCO-PERI-BAC] => (9Z)-12,13-dihydroxyoctadeca-9-enoate [CCO-CYTOSOL]

4179. RXN0-1802-CPD-12714//CPD-12714.21.
   fluorooleate [CCO-EXTRACELLULAR] => fluorooleate [CCO-PERI-BAC]
   Genes: b2344

4180. TRANS-RXN0-443-CPD-12714//CPD-12714.21.
   fluorooleate [CCO-PERI-BAC] => fluorooleate [CCO-CYTOSOL]

4181. RXN0-1802-CPD-12654//CPD-12654.21.
   dicranin [CCO-EXTRACELLULAR] => dicranin [CCO-PERI-BAC]
   Genes: b2344

4182. TRANS-RXN0-443-CPD-12654//CPD-12654.21.
   dicranin [CCO-PERI-BAC] => dicranin [CCO-CYTOSOL]

4183. RXN0-1802-CPD-12653//CPD-12653.21.
   stearidonate [CCO-EXTRACELLULAR] => stearidonate [CCO-PERI-BAC]
   Genes: b2344

4184. TRANS-RXN0-443-CPD-12653//CPD-12653.21.
   stearidonate [CCO-PERI-BAC] => stearidonate [CCO-CYTOSOL]

4185. RXN0-1802-CPD-12652//CPD-12652.21.
   (9Z,12Z)-octadecadien-6-ynoate [CCO-EXTRACELLULAR] => (9Z,12Z)-octadecadien-6-ynoate [CCO-PERI-BAC]
   Genes: b2344

4186. TRANS-RXN0-443-CPD-12652//CPD-12652.21.
   (9Z,12Z)-octadecadien-6-ynoate [CCO-PERI-BAC] => (9Z,12Z)-octadecadien-6-ynoate [CCO-CYTOSOL]

4187. RXN0-1802-CPD-12193//CPD-12193.21.
   ricinoleate [CCO-EXTRACELLULAR] => ricinoleate [CCO-PERI-BAC]
   Genes: b2344

4188. TRANS-RXN0-443-CPD-12193//CPD-12193.21.
   ricinoleate [CCO-PERI-BAC] => ricinoleate [CCO-CYTOSOL]

4189. RXN0-1802-CPD-12192//CPD-12192.21.
   densipolate [CCO-EXTRACELLULAR] => densipolate [CCO-PERI-BAC]
   Genes: b2344

4190. TRANS-RXN0-443-CPD-12192//CPD-12192.21.
   densipolate [CCO-PERI-BAC] => densipolate [CCO-CYTOSOL]

4191. RXN0-1802-CPD-12191//CPD-12191.21.
   auricolate [CCO-EXTRACELLULAR] => auricolate [CCO-PERI-BAC]
   Genes: b2344

4192. TRANS-RXN0-443-CPD-12191//CPD-12191.21.
   auricolate [CCO-PERI-BAC] => auricolate [CCO-CYTOSOL]

4193. RXN0-1802-CPD-12189//CPD-12189.21.
   gondoate [CCO-EXTRACELLULAR] => gondoate [CCO-PERI-BAC]
   Genes: b2344

4194. TRANS-RXN0-443-CPD-12189//CPD-12189.21.
   gondoate [CCO-PERI-BAC] => gondoate [CCO-CYTOSOL]

4195. RXN0-1802-CPD-12170//CPD-12170.21.
   lesquerolate [CCO-EXTRACELLULAR] => lesquerolate [CCO-PERI-BAC]
   Genes: b2344

4196. TRANS-RXN0-443-CPD-12170//CPD-12170.21.
   lesquerolate [CCO-PERI-BAC] => lesquerolate [CCO-CYTOSOL]

4197. RXN0-1802-CPD-10515//CPD-10515.21.
   (9R,10S)-dihydroxystearate [CCO-EXTRACELLULAR] => (9R,10S)-dihydroxystearate [CCO-PERI-BAC]
   Genes: b2344

4198. TRANS-RXN0-443-CPD-10515//CPD-10515.21.
   (9R,10S)-dihydroxystearate [CCO-PERI-BAC] => (9R,10S)-dihydroxystearate [CCO-CYTOSOL]

4199. RXN0-1802-CPD-10282//CPD-10282.21.
   (2E,4E,6E,8E,10E)-docosapenta-2,4,6,8,10-enoate [CCO-EXTRACELLULAR] => (2E,4E,6E,8E,10E)-docosapenta-2,4,6,8,10-enoate [CCO-PERI-BAC]
   Genes: b2344

4200. TRANS-RXN0-443-CPD-10282//CPD-10282.21.
   (2E,4E,6E,8E,10E)-docosapenta-2,4,6,8,10-enoate [CCO-PERI-BAC] => (2E,4E,6E,8E,10E)-docosapenta-2,4,6,8,10-enoate [CCO-CYTOSOL]

4201. RXN0-1802-CPD-10245//CPD-10245.21.
   (9Z,12Z,15E)-octadeca-9,12,15-trienoate [CCO-EXTRACELLULAR] => (9Z,12Z,15E)-octadeca-9,12,15-trienoate [CCO-PERI-BAC]
   Genes: b2344

4202. TRANS-RXN0-443-CPD-10245//CPD-10245.21.
   (9Z,12Z,15E)-octadeca-9,12,15-trienoate [CCO-PERI-BAC] => (9Z,12Z,15E)-octadeca-9,12,15-trienoate [CCO-CYTOSOL]

4203. RXN0-1802-CPD-10244//CPD-10244.21.
   docosahexaenoate [CCO-EXTRACELLULAR] => docosahexaenoate [CCO-PERI-BAC]
   Genes: b2344

4204. TRANS-RXN0-443-CPD-10244//CPD-10244.21.
   docosahexaenoate [CCO-PERI-BAC] => docosahexaenoate [CCO-CYTOSOL]

4205. RXN-15675, EC 1.14.13.199
   docosahexaenoate + NADPH + H+ + oxygen => 22-hydroxydocosahexaenoate + NADP+ + H2O  (CCO-CYTOSOL)
   Genes: G-34479

4206. RXN-16063[CCO-CYTOSOL]-CPD-17312/WATER//CPD-10244/CO-A/PROTON.52., EC 3.1.2.2
   docosahexaenoyl-CoA + H2O <=> docosahexaenoate + coenzyme A + H+  (CCO-CYTOSOL)
   Genes: (G-9360) or (b0452) or (b1253)

4207. RXN-16063[CCO-PERI-BAC]-CPD-17312/WATER//CPD-10244/CO-A/PROTON.53., EC 3.1.2.2
   docosahexaenoyl-CoA + H2O <=> docosahexaenoate + coenzyme A + H+  (CCO-PERI-BAC)

4208. RXN0-1802-ARACHIDONIC_ACID//ARACHIDONIC_ACID.35.
   arachidonate [CCO-EXTRACELLULAR] => arachidonate [CCO-PERI-BAC]
   Genes: b2344

4209. TRANS-RXN0-443-ARACHIDONIC_ACID//ARACHIDONIC_ACID.35.
   arachidonate [CCO-PERI-BAC] => arachidonate [CCO-CYTOSOL]

4210. Arachidonate:CoA ligase (AMP-forming), EC 6.2.1.15
   arachidonate + coenzyme A + ATP => arachidonoyl-CoA + diphosphate + AMP  (CCO-CYTOSOL)
   Genes: HS07766

4211. Arachidonate:oxygen 15-oxidoreductase, EC 1.13.11.33
   oxygen + arachidonate => (15S)-HPETE  (CCO-CYTOSOL)

4212. arachidonate:oxygen 12-oxidoreductase, EC 1.13.11.31
   oxygen + arachidonate => (12S)-HPETE  (CCO-CYTOSOL)
   Genes: HS03167

4213. RXN-14951, EC 5.4.4.7
   (12S)-HPETE <=> (5Z,8Z,14Z)-(10R,11S,12S)-10-hydroxy-11,12-epoxyicosa-5,8,14-trienoate  (CCO-CYTOSOL)

4214. RXN-14942, EC 4.2.1.152
   (12S)-HPETE <=> 12-KETE + H2O  (CCO-CYTOSOL)

4215. RXN-14943, EC 4.2.1.152
   (12R)-HPETE <=> 12-KETE + H2O  (CCO-CYTOSOL)

4216. RXN-14948, EC 5.4.4.7
   (12S)-HPETE <=> (5Z,9E,14Z)-(8R,11S,12S)-11,12-epoxy-8-hydroxyicosa-5,9,14-trienoate  (CCO-CYTOSOL)

4217. Arachidonate:oxygen 8-oxidoreductase, EC 1.13.11.40
   oxygen + arachidonate => (8S)-HPETE  (CCO-CYTOSOL)

4218. RXN-14945, EC 4.2.1.152
   (8S)-HPETE <=> 8-KETE + H2O  (CCO-CYTOSOL)

4219. RXN-14944, EC 4.2.1.152
   (8R)-HPETE <=> 8-KETE + H2O  (CCO-CYTOSOL)

4220. RXN-14953, EC 5.4.4.7
   (8S)-HPETE <=> (5Z,11Z,14Z)-(8S,9S,10R)-10-hydroxy-8,9-epoxyicosa-5,11,14-trienoate  (CCO-CYTOSOL)

4221. RXN0-1802-ARACHIDIC_ACID//ARACHIDIC_ACID.31.
   arachidate [CCO-EXTRACELLULAR] => arachidate [CCO-PERI-BAC]
   Genes: b2344

4222. TRANS-RXN0-443-ARACHIDIC_ACID//ARACHIDIC_ACID.31.
   arachidate [CCO-PERI-BAC] => arachidate [CCO-CYTOSOL]

4223. RXN0-1802-91018-TRIHYDROXYSTEARATE//91018-TRIHYDROXYSTEARATE.51.
   9,10,18-trihydroxystearate [CCO-EXTRACELLULAR] => 9,10,18-trihydroxystearate [CCO-PERI-BAC]
   Genes: b2344

4224. TRANS-RXN0-443-91018-TRIHYDROXYSTEARATE//91018-TRIHYDROXYSTEARATE.51.
   9,10,18-trihydroxystearate [CCO-PERI-BAC] => 9,10,18-trihydroxystearate [CCO-CYTOSOL]

4225. RXN0-1802-5Z8Z11Z14Z17Z-EICOSAPENTAENOATE//5Z8Z11Z14Z17Z-EICOSAPENTAENOATE.65.
   icosapentaenoate [CCO-EXTRACELLULAR] => icosapentaenoate [CCO-PERI-BAC]
   Genes: b2344

4226. RXN0-1802-5Z7E9E14Z17Z-EICOSAPENTAENOATE//5Z7E9E14Z17Z-EICOSAPENTAENOATE.63.
   (5Z,7E,9E,14Z,17Z)-icosapentaenoate [CCO-EXTRACELLULAR] => (5Z,7E,9E,14Z,17Z)-icosapentaenoate [CCO-PERI-BAC]
   Genes: b2344

4227. TRANS-RXN0-443-5Z7E9E14Z17Z-EICOSAPENTAENOATE//5Z7E9E14Z17Z-EICOSAPENTAENOATE.63.
   (5Z,7E,9E,14Z,17Z)-icosapentaenoate [CCO-PERI-BAC] => (5Z,7E,9E,14Z,17Z)-icosapentaenoate [CCO-CYTOSOL]

4228. RXN0-1802-STEARIC_ACID//STEARIC_ACID.27.
   stearate [CCO-EXTRACELLULAR] => stearate [CCO-PERI-BAC]
   Genes: b2344

4229. TRANS-RXN0-443-STEARIC_ACID//STEARIC_ACID.27.
   stearate [CCO-PERI-BAC] => stearate [CCO-CYTOSOL]

4230. RXN0-1802-PALMITATE//PALMITATE.21.
   palmitate [CCO-EXTRACELLULAR] => palmitate [CCO-PERI-BAC]
   Genes: b2344

4231. TRANS-RXN0-443-PALMITATE//PALMITATE.21.
   palmitate [CCO-PERI-BAC] => palmitate [CCO-CYTOSOL]

4232. RXN0-1802-CPD-18572//CPD-18572.21.
   nonadecanoate [CCO-EXTRACELLULAR] => nonadecanoate [CCO-PERI-BAC]
   Genes: b2344

4233. TRANS-RXN0-443-CPD-18572//CPD-18572.21.
   nonadecanoate [CCO-PERI-BAC] => nonadecanoate [CCO-CYTOSOL]

4234. RXN0-1802-CPD66-79//CPD66-79.19.
   7,8-epoxy-17S-hydroxy-docosahexaenoate [CCO-EXTRACELLULAR] => 7,8-epoxy-17S-hydroxy-docosahexaenoate [CCO-PERI-BAC]
   Genes: b2344

4235. TRANS-RXN0-443-CPD66-79//CPD66-79.19.
   7,8-epoxy-17S-hydroxy-docosahexaenoate [CCO-PERI-BAC] => 7,8-epoxy-17S-hydroxy-docosahexaenoate [CCO-CYTOSOL]

4236. RXN0-1802-CPD66-78//CPD66-78.19.
   4(5)-epoxy-17S-hydroxy-docosahexaenoate [CCO-EXTRACELLULAR] => 4(5)-epoxy-17S-hydroxy-docosahexaenoate [CCO-PERI-BAC]
   Genes: b2344

4237. TRANS-RXN0-443-CPD66-78//CPD66-78.19.
   4(5)-epoxy-17S-hydroxy-docosahexaenoate [CCO-PERI-BAC] => 4(5)-epoxy-17S-hydroxy-docosahexaenoate [CCO-CYTOSOL]

4238. RXN0-1802-CPD66-75//CPD66-75.19.
   7(8)-epoxy-17R-hydroxy-docosahexaenoate [CCO-EXTRACELLULAR] => 7(8)-epoxy-17R-hydroxy-docosahexaenoate [CCO-PERI-BAC]
   Genes: b2344

4239. TRANS-RXN0-443-CPD66-75//CPD66-75.19.
   7(8)-epoxy-17R-hydroxy-docosahexaenoate [CCO-PERI-BAC] => 7(8)-epoxy-17R-hydroxy-docosahexaenoate [CCO-CYTOSOL]

4240. RXN0-1802-CPD66-73//CPD66-73.19.
   4,5-epoxy-17R-hydroxy-docosahexaenoate [CCO-EXTRACELLULAR] => 4,5-epoxy-17R-hydroxy-docosahexaenoate [CCO-PERI-BAC]
   Genes: b2344

4241. TRANS-RXN0-443-CPD66-73//CPD66-73.19.
   4,5-epoxy-17R-hydroxy-docosahexaenoate [CCO-PERI-BAC] => 4,5-epoxy-17R-hydroxy-docosahexaenoate [CCO-CYTOSOL]

4242. RXN0-1802-CPD-728//CPD-728.17.
   (9Z,13S,15Z)-12,13-epoxyoctadeca-9,11,15-trienoate [CCO-EXTRACELLULAR] => (9Z,13S,15Z)-12,13-epoxyoctadeca-9,11,15-trienoate [CCO-PERI-BAC]
   Genes: b2344

4243. TRANS-RXN0-443-CPD-728//CPD-728.17.
   (9Z,13S,15Z)-12,13-epoxyoctadeca-9,11,15-trienoate [CCO-PERI-BAC] => (9Z,13S,15Z)-12,13-epoxyoctadeca-9,11,15-trienoate [CCO-CYTOSOL]

4244. RXN0-1802-CPD-13091//CPD-13091.21.
   (9Z,12Z)-15,16-epoxyoctadeca-9,12-dienoate [CCO-EXTRACELLULAR] => (9Z,12Z)-15,16-epoxyoctadeca-9,12-dienoate [CCO-PERI-BAC]
   Genes: b2344

4245. TRANS-RXN0-443-CPD-13091//CPD-13091.21.
   (9Z,12Z)-15,16-epoxyoctadeca-9,12-dienoate [CCO-PERI-BAC] => (9Z,12Z)-15,16-epoxyoctadeca-9,12-dienoate [CCO-CYTOSOL]

4246. RXN0-1802-CPD-13090//CPD-13090.21.
   (9Z,15Z)-12,13-epoxy-octadeca-9,15-dienoate [CCO-EXTRACELLULAR] => (9Z,15Z)-12,13-epoxy-octadeca-9,15-dienoate [CCO-PERI-BAC]
   Genes: b2344

4247. TRANS-RXN0-443-CPD-13090//CPD-13090.21.
   (9Z,15Z)-12,13-epoxy-octadeca-9,15-dienoate [CCO-PERI-BAC] => (9Z,15Z)-12,13-epoxy-octadeca-9,15-dienoate [CCO-CYTOSOL]

4248. RXN0-1802-CPD-13089//CPD-13089.21.
   (12Z,15Z)-9,10-epoxyoctadeca-12,15-dienoate [CCO-EXTRACELLULAR] => (12Z,15Z)-9,10-epoxyoctadeca-12,15-dienoate [CCO-PERI-BAC]
   Genes: b2344

4249. TRANS-RXN0-443-CPD-13089//CPD-13089.21.
   (12Z,15Z)-9,10-epoxyoctadeca-12,15-dienoate [CCO-PERI-BAC] => (12Z,15Z)-9,10-epoxyoctadeca-12,15-dienoate [CCO-CYTOSOL]

4250. RXN0-1802-CPD-13088//CPD-13088.21.
   9,10-12,13-diepoxyoctadecanoate [CCO-EXTRACELLULAR] => 9,10-12,13-diepoxyoctadecanoate [CCO-PERI-BAC]
   Genes: b2344

4251. TRANS-RXN0-443-CPD-13088//CPD-13088.21.
   9,10-12,13-diepoxyoctadecanoate [CCO-PERI-BAC] => 9,10-12,13-diepoxyoctadecanoate [CCO-CYTOSOL]

4252. RXN0-1802-CPD-10514//CPD-10514.21.
   9,10-epoxystearate [CCO-EXTRACELLULAR] => 9,10-epoxystearate [CCO-PERI-BAC]
   Genes: b2344

4253. TRANS-RXN0-443-CPD-10514//CPD-10514.21.
   9,10-epoxystearate [CCO-PERI-BAC] => 9,10-epoxystearate [CCO-CYTOSOL]

4254. RXN0-1802-910-EPOXY-18-HYDROXYSTEARATE//910-EPOXY-18-HYDROXYSTEARATE.59.
   9,10-epoxy-18-hydroxystearate [CCO-EXTRACELLULAR] => 9,10-epoxy-18-hydroxystearate [CCO-PERI-BAC]
   Genes: b2344

4255. TRANS-RXN0-443-910-EPOXY-18-HYDROXYSTEARATE//910-EPOXY-18-HYDROXYSTEARATE.59.
   9,10-epoxy-18-hydroxystearate [CCO-PERI-BAC] => 9,10-epoxy-18-hydroxystearate [CCO-CYTOSOL]

4256. RXN0-1802-CPD-17405//CPD-17405.21.
   a [glycerolipid]-alpha-eleostearate [CCO-EXTRACELLULAR] => a [glycerolipid]-alpha-eleostearate [CCO-PERI-BAC]
   Genes: b2344

4257. TRANS-RXN0-443-CPD-17405//CPD-17405.21.
   a [glycerolipid]-alpha-eleostearate [CCO-PERI-BAC] => a [glycerolipid]-alpha-eleostearate [CCO-CYTOSOL]

4258. RXN0-1802-13-HYDROPEROXYOCTADECA-911-DIENOATE//13-HYDROPEROXYOCTADECA-911-DIENOATE.73.
   (13S)-HPODE [CCO-EXTRACELLULAR] => (13S)-HPODE [CCO-PERI-BAC]
   Genes: b2344

4259. TRANS-RXN0-443-13-HYDROPEROXYOCTADECA-911-DIENOATE//13-HYDROPEROXYOCTADECA-911-DIENOATE.73.
   (13S)-HPODE [CCO-PERI-BAC] => (13S)-HPODE [CCO-CYTOSOL]

4260. RXN0-1802-CPD-12808//CPD-12808.21.
   3-hydroxymyristate [CCO-EXTRACELLULAR] => 3-hydroxymyristate [CCO-PERI-BAC]
   Genes: b2344

4261. TRANS-RXN0-443-CPD-12808//CPD-12808.21.
   3-hydroxymyristate [CCO-PERI-BAC] => 3-hydroxymyristate [CCO-CYTOSOL]

4262. RXN0-1802-CPD-17629//CPD-17629.21.
   (9R,10S)-dihydroxystearoyl-CoA [CCO-EXTRACELLULAR] => (9R,10S)-dihydroxystearoyl-CoA [CCO-PERI-BAC]
   Genes: b2344

4263. TRANS-RXN0-443-CPD-17629//CPD-17629.21.
   (9R,10S)-dihydroxystearoyl-CoA [CCO-PERI-BAC] => (9R,10S)-dihydroxystearoyl-CoA [CCO-CYTOSOL]

4264. RXN0-1802-CPD-18581//CPD-18581.21.
   10-methylstearate [CCO-EXTRACELLULAR] => 10-methylstearate [CCO-PERI-BAC]
   Genes: b2344

4265. TRANS-RXN0-443-CPD-18581//CPD-18581.21.
   10-methylstearate [CCO-PERI-BAC] => 10-methylstearate [CCO-CYTOSOL]

4266. RXN0-1802-CPD-18175//CPD-18175.21.
   15-methyl-palmitate [CCO-EXTRACELLULAR] => 15-methyl-palmitate [CCO-PERI-BAC]
   Genes: b2344

4267. TRANS-RXN0-443-CPD-18175//CPD-18175.21.
   15-methyl-palmitate [CCO-PERI-BAC] => 15-methyl-palmitate [CCO-CYTOSOL]

4268. RXN0-1802-CPD-9245//CPD-9245.19.
   palmitoleate [CCO-EXTRACELLULAR] => palmitoleate [CCO-PERI-BAC]
   Genes: b2344

4269. TRANS-RXN0-443-CPD-9245//CPD-9245.19.
   palmitoleate [CCO-PERI-BAC] => palmitoleate [CCO-CYTOSOL]

4270. RXN0-1802-CPD-17257//CPD-17257.21.
   trans-vaccenate [CCO-EXTRACELLULAR] => trans-vaccenate [CCO-PERI-BAC]
   Genes: b2344

4271. TRANS-RXN0-443-CPD-17257//CPD-17257.21.
   trans-vaccenate [CCO-PERI-BAC] => trans-vaccenate [CCO-CYTOSOL]

4272. RXN0-1802-CPD-9247//CPD-9247.19.
   cis-vaccenate [CCO-EXTRACELLULAR] => cis-vaccenate [CCO-PERI-BAC]
   Genes: b2344

4273. TRANS-RXN0-443-CPD-9247//CPD-9247.19.
   cis-vaccenate [CCO-PERI-BAC] => cis-vaccenate [CCO-CYTOSOL]

4274. RXN0-1802-CPD-18712//CPD-18712.21.
   stearoyl adenylate [CCO-EXTRACELLULAR] => stearoyl adenylate [CCO-PERI-BAC]
   Genes: b2344

4275. TRANS-RXN0-443-CPD-18712//CPD-18712.21.
   stearoyl adenylate [CCO-PERI-BAC] => stearoyl adenylate [CCO-CYTOSOL]

4276. RXN0-1802-CPD-18709//CPD-18709.21.
   palmitoyl adenylate [CCO-EXTRACELLULAR] => palmitoyl adenylate [CCO-PERI-BAC]
   Genes: b2344

4277. TRANS-RXN0-443-CPD-18709//CPD-18709.21.
   palmitoyl adenylate [CCO-PERI-BAC] => palmitoyl adenylate [CCO-CYTOSOL]

4278. RXN0-1802-CPD-18626//CPD-18626.21.
   arachidyol-adenylate [CCO-EXTRACELLULAR] => arachidyol-adenylate [CCO-PERI-BAC]
   Genes: b2344

4279. TRANS-RXN0-443-CPD-18626//CPD-18626.21.
   arachidyol-adenylate [CCO-PERI-BAC] => arachidyol-adenylate [CCO-CYTOSOL]

4280. RXN0-1802-CPD-18625//CPD-18625.21.
   behenoyl adenylate [CCO-EXTRACELLULAR] => behenoyl adenylate [CCO-PERI-BAC]
   Genes: b2344

4281. TRANS-RXN0-443-CPD-18625//CPD-18625.21.
   behenoyl adenylate [CCO-PERI-BAC] => behenoyl adenylate [CCO-CYTOSOL]

4282. RXN0-1802-CPD-9768//CPD-9768.19.
   (2E)-hexadecenoate [CCO-EXTRACELLULAR] => (2E)-hexadecenoate [CCO-PERI-BAC]
   Genes: b2344

4283. TRANS-RXN0-443-CPD-9768//CPD-9768.19.
   (2E)-hexadecenoate [CCO-PERI-BAC] => (2E)-hexadecenoate [CCO-CYTOSOL]

4284. RXN0-1802-CPD-9767//CPD-9767.19.
   cis-2-hexadecenoate [CCO-EXTRACELLULAR] => cis-2-hexadecenoate [CCO-PERI-BAC]
   Genes: b2344

4285. TRANS-RXN0-443-CPD-9767//CPD-9767.19.
   cis-2-hexadecenoate [CCO-PERI-BAC] => cis-2-hexadecenoate [CCO-CYTOSOL]

4286. RXN0-1802-CPD-8120//CPD-8120.19.
   di-homo-gamma-linolenate [CCO-EXTRACELLULAR] => di-homo-gamma-linolenate [CCO-PERI-BAC]
   Genes: b2344

4287. TRANS-RXN0-443-CPD-8120//CPD-8120.19.
   di-homo-gamma-linolenate [CCO-PERI-BAC] => di-homo-gamma-linolenate [CCO-CYTOSOL]

4288. RXN0-1802-CPD-17320//CPD-17320.21.
   (11Z,14Z,17Z)-icosa-11,14,17-trienoate [CCO-EXTRACELLULAR] => (11Z,14Z,17Z)-icosa-11,14,17-trienoate [CCO-PERI-BAC]
   Genes: b2344

4289. TRANS-RXN0-443-CPD-17320//CPD-17320.21.
   (11Z,14Z,17Z)-icosa-11,14,17-trienoate [CCO-PERI-BAC] => (11Z,14Z,17Z)-icosa-11,14,17-trienoate [CCO-CYTOSOL]

4290. RXN0-1802-CPD-17188//CPD-17188.21.
   (11Z,14Z)-icosa-11,14-dienoate [CCO-EXTRACELLULAR] => (11Z,14Z)-icosa-11,14-dienoate [CCO-PERI-BAC]
   Genes: b2344

4291. TRANS-RXN0-443-CPD-17188//CPD-17188.21.
   (11Z,14Z)-icosa-11,14-dienoate [CCO-PERI-BAC] => (11Z,14Z)-icosa-11,14-dienoate [CCO-CYTOSOL]

4292. RXN0-1802-CPD-17187//CPD-17187.21.
   (8Z,11Z)-icosa-8,11-dienoate [CCO-EXTRACELLULAR] => (8Z,11Z)-icosa-8,11-dienoate [CCO-PERI-BAC]
   Genes: b2344

4293. TRANS-RXN0-443-CPD-17187//CPD-17187.21.
   (8Z,11Z)-icosa-8,11-dienoate [CCO-PERI-BAC] => (8Z,11Z)-icosa-8,11-dienoate [CCO-CYTOSOL]

4294. RXN0-1802-CPD-9844//CPD-9844.19.
   (11E,13Z)-icosa-11,14-dienoate [CCO-EXTRACELLULAR] => (11E,13Z)-icosa-11,14-dienoate [CCO-PERI-BAC]
   Genes: b2344

4295. TRANS-RXN0-443-CPD-9844//CPD-9844.19.
   (11E,13Z)-icosa-11,14-dienoate [CCO-PERI-BAC] => (11E,13Z)-icosa-11,14-dienoate [CCO-CYTOSOL]

4296. RXN0-1802-CPD-9843//CPD-9843.19.
   (11Z, 13E)-icosa-11,13-dienoate [CCO-EXTRACELLULAR] => (11Z, 13E)-icosa-11,13-dienoate [CCO-PERI-BAC]
   Genes: b2344

4297. TRANS-RXN0-443-CPD-9843//CPD-9843.19.
   (11Z, 13E)-icosa-11,13-dienoate [CCO-PERI-BAC] => (11Z, 13E)-icosa-11,13-dienoate [CCO-CYTOSOL]

4298. RXN0-1802-CPD-9842//CPD-9842.19.
   (11E,13E)-icosa-11,13-dienoate [CCO-EXTRACELLULAR] => (11E,13E)-icosa-11,13-dienoate [CCO-PERI-BAC]
   Genes: b2344

4299. TRANS-RXN0-443-CPD-9842//CPD-9842.19.
   (11E,13E)-icosa-11,13-dienoate [CCO-PERI-BAC] => (11E,13E)-icosa-11,13-dienoate [CCO-CYTOSOL]

4300. RXN0-1802-CPD-9792//CPD-9792.19.
   (11Z, 13Z)-icosa-11,13-dienoate [CCO-EXTRACELLULAR] => (11Z, 13Z)-icosa-11,13-dienoate [CCO-PERI-BAC]
   Genes: b2344

4301. TRANS-RXN0-443-CPD-9792//CPD-9792.19.
   (11Z, 13Z)-icosa-11,13-dienoate [CCO-PERI-BAC] => (11Z, 13Z)-icosa-11,13-dienoate [CCO-CYTOSOL]

4302. RXN0-1802-CPD-7838//CPD-7838.19.
   22-hydroxydocosanoate [CCO-EXTRACELLULAR] => 22-hydroxydocosanoate [CCO-PERI-BAC]
   Genes: b2344

4303. TRANS-RXN0-443-CPD-7838//CPD-7838.19.
   22-hydroxydocosanoate [CCO-PERI-BAC] => 22-hydroxydocosanoate [CCO-CYTOSOL]

4304. RXN0-1802-CPD-17653//CPD-17653.21.
   9,16-dihydroxypalmitate [CCO-EXTRACELLULAR] => 9,16-dihydroxypalmitate [CCO-PERI-BAC]
   Genes: b2344

4305. TRANS-RXN0-443-CPD-17653//CPD-17653.21.
   9,16-dihydroxypalmitate [CCO-PERI-BAC] => 9,16-dihydroxypalmitate [CCO-CYTOSOL]

4306. RXN0-1802-CPD-17640//CPD-17640.21.
   18-hydroxystearate [CCO-EXTRACELLULAR] => 18-hydroxystearate [CCO-PERI-BAC]
   Genes: b2344

4307. TRANS-RXN0-443-CPD-17640//CPD-17640.21.
   18-hydroxystearate [CCO-PERI-BAC] => 18-hydroxystearate [CCO-CYTOSOL]

4308. LONG-CHAIN-ALCOHOL-DEHYDROGENASE-RXN-CPD-17643/NAD/WATER//CPD-17640/NADH/PROTON.43., EC 1.1.1.192
   1,18-octadecane-diol + 2 NAD+ + H2O <=> 18-hydroxystearate + 2 NADH + 3 H+  (CCO-CYTOSOL)

4309. RXN0-1802-CPD-17376//CPD-17376.21.
   18-hydroxylinoleoate [CCO-EXTRACELLULAR] => 18-hydroxylinoleoate [CCO-PERI-BAC]
   Genes: b2344

4310. TRANS-RXN0-443-CPD-17376//CPD-17376.21.
   18-hydroxylinoleoate [CCO-PERI-BAC] => 18-hydroxylinoleoate [CCO-CYTOSOL]

4311. RXN0-1802-18-HYDROXYOLEATE//18-HYDROXYOLEATE.35.
   18-hydroxyoleate [CCO-EXTRACELLULAR] => 18-hydroxyoleate [CCO-PERI-BAC]
   Genes: b2344

4312. TRANS-RXN0-443-18-HYDROXYOLEATE//18-HYDROXYOLEATE.35.
   18-hydroxyoleate [CCO-PERI-BAC] => 18-hydroxyoleate [CCO-CYTOSOL]

4313. RXN0-1802-16-HYDROXYPALMITATE//16-HYDROXYPALMITATE.41.
   16-hydroxypalmitate [CCO-EXTRACELLULAR] => 16-hydroxypalmitate [CCO-PERI-BAC]
   Genes: b2344

4314. TRANS-RXN0-443-16-HYDROXYPALMITATE//16-HYDROXYPALMITATE.41.
   16-hydroxypalmitate [CCO-PERI-BAC] => 16-hydroxypalmitate [CCO-CYTOSOL]

4315. RXN-13728, EC 2.3.1.188
   sinapoyl-CoA + 16-hydroxypalmitate <=> coenzyme A + 16-sinapoyloxypalmitate  (CCO-CYTOSOL)
   Genes: AT3G48720

4316. LONG-CHAIN-ALCOHOL-DEHYDROGENASE-RXN-CPD-17642/NAD/WATER//16-HYDROXYPALMITATE/NADH/PROTON.53., EC 1.1.1.192
   1,16-hexadecane-diol + 2 NAD+ + H2O <=> 16-hydroxypalmitate + 2 NADH + 3 H+  (CCO-CYTOSOL)

4317. RXN0-1802-1016-DIHYDROXYPALMITATE//1016-DIHYDROXYPALMITATE.49.
   10,16-dihydroxypalmitate [CCO-EXTRACELLULAR] => 10,16-dihydroxypalmitate [CCO-PERI-BAC]
   Genes: b2344

4318. TRANS-RXN0-443-1016-DIHYDROXYPALMITATE//1016-DIHYDROXYPALMITATE.49.
   10,16-dihydroxypalmitate [CCO-PERI-BAC] => 10,16-dihydroxypalmitate [CCO-CYTOSOL]

4319. RXN0-1802-CPD-14397//CPD-14397.21.
   (-)-vernolate [CCO-EXTRACELLULAR] => (-)-vernolate [CCO-PERI-BAC]
   Genes: b2344

4320. TRANS-RXN0-443-CPD-14397//CPD-14397.21.
   (-)-vernolate [CCO-PERI-BAC] => (-)-vernolate [CCO-CYTOSOL]

4321. RXN0-1802-CPD-14396//CPD-14396.21.
   (+)-vernolate [CCO-EXTRACELLULAR] => (+)-vernolate [CCO-PERI-BAC]
   Genes: b2344

4322. TRANS-RXN0-443-CPD-14396//CPD-14396.21.
   (+)-vernolate [CCO-PERI-BAC] => (+)-vernolate [CCO-CYTOSOL]

4323. 3.1.3.54-RXN
   beta-D-fructose 2,6-bisphosphate + H2O => beta-D-fructose-2-phosphate + phosphate  (CCO-CYTOSOL)

4324. 2.4.1.179-RXN
   UDP-alpha-D-galactose + beta-D-galactosyl-1,4-beta-D-glucosyl-R <=> H+ + beta-D-galactosyl-1,3-beta-D-galactosyl-1,4-beta-D-glucosyl-R + UDP  (CCO-CYTOSOL)

4325. RXN-14590-CPD-15453/WATER//CPD-12100/ALPHA-GLUCOSE/BETA-D-XYLOSE.55., EC 3.2.1.193
   ginsenoside Rb3 + 2 H2O => ginsenoside F2 + alpha-D-glucopyranose + beta-D-xylopyranose  (CCO-CYTOSOL)

4326. RXN-14590-CPD-15453/WATER//CPD-12100/ALPHA-GLUCOSE/XYLOSE.48., EC 3.2.1.193
   ginsenoside Rb3 + 2 H2O => ginsenoside F2 + alpha-D-glucopyranose + alpha-D-xylopyranose  (CCO-CYTOSOL)

4327. RXN-14590-CPD-15453/WATER//CPD-12100/ALPHA-GLUCOSE/D-Xylopyranose.56., EC 3.2.1.193
   ginsenoside Rb3 + 2 H2O => ginsenoside F2 + alpha-D-glucopyranose + D-xylopyranose  (CCO-CYTOSOL)

4328. RXN-14590-CPD-15453/WATER//CPD-12100/GLC/BETA-D-XYLOSE.45., EC 3.2.1.193
   ginsenoside Rb3 + 2 H2O => ginsenoside F2 + beta-D-glucopyranose + beta-D-xylopyranose  (CCO-CYTOSOL)

4329. RXN-14590-CPD-15453/WATER//CPD-12100/GLC/XYLOSE.38., EC 3.2.1.193
   ginsenoside Rb3 + 2 H2O => ginsenoside F2 + beta-D-glucopyranose + alpha-D-xylopyranose  (CCO-CYTOSOL)

4330. RXN-14590-CPD-15453/WATER//CPD-12100/GLC/D-Xylopyranose.46., EC 3.2.1.193
   ginsenoside Rb3 + 2 H2O => ginsenoside F2 + beta-D-glucopyranose + D-xylopyranose  (CCO-CYTOSOL)

4331. RXN-14590-CPD-15453/WATER//CPD-12100/Glucopyranose/BETA-D-XYLOSE.55., EC 3.2.1.193
   ginsenoside Rb3 + 2 H2O => ginsenoside F2 + D-glucopyranose + beta-D-xylopyranose  (CCO-CYTOSOL)

4332. RXN-14590-CPD-15453/WATER//CPD-12100/Glucopyranose/XYLOSE.48., EC 3.2.1.193
   ginsenoside Rb3 + 2 H2O => ginsenoside F2 + D-glucopyranose + alpha-D-xylopyranose  (CCO-CYTOSOL)

4333. RXN-14590, EC 3.2.1.193
   ginsenoside Rb3 + 2 H2O => ginsenoside F2 + D-glucopyranose + D-xylopyranose  (CCO-CYTOSOL)

4334. Guanosine 5'-triphosphate pyrophosphohydrolase, EC 3.6.1.9
   GTP + H2O => GMP + diphosphate + H+  (CCO-CYTOSOL)
   Genes: b2781

4335. RXN-13705
   3-methylquinolin-2-ol => 3-methyl-2-oxo-1,2-dihydroquinoline  (CCO-CYTOSOL)

4336. Carbonic acid hydro-lyase, EC 4.2.1.1
   carbonic acid <=> H2O + CO2  (CCO-CYTOSOL)
   Genes: EG12319

4337. RXN-17426, EC 1.3.1.111
   geranylgeranyl bacteriochlorophyllide a + 3 NADPH + 3 H+ => bacteriochlorophyll a + 3 NADP+  (CCO-CYTOSOL)
   Genes: G-10085

4338. ATP:kanamycin 3'-O-phosphotransferase, EC 2.7.1.95
   a kanamycin + ATP <=> a kanamycin 3'-phosphate + ADP + H+  (CCO-CYTOSOL)

4339. RXN-8554, EC 4.2.3.-
   (2E,6E)-farnesyl diphosphate => (Z,E)-germacrene B + diphosphate  (CCO-CYTOSOL)
   Genes: (AG4) or (AG5)

4340. RXN-7182, EC 2.7.1.-
   D-myo-inositol (1,4,5,6)-tetrakisphosphate + ATP <=> H+ + D-myo-inositol (1,2,4,5,6)-pentakisphosphate + ADP  (CCO-CYTOSOL)
   Genes: () or (AT5G42810)

4341. S-adenosyl-L-methionine:(E)-prop-1-ene-1,2,3-tricarboxylate, EC 2.1.1.144
   trans-aconitate + S-adenosyl-L-methionine => (E)-3-(methoxycarbonyl)pent-2-enedioate + S-adenosyl-L-homocysteine  (CCO-CYTOSOL)
   Genes: b1519

4342. Pentanamide amidohydrolase, EC 3.5.1.50
   H2O + pentanamide <=> ammonium + pentanoate  (CCO-CYTOSOL)

4343. 3.5.5.7-RXN-CPD-8862/WATER//VALERATE/AMMONIUM.34.
   valeronitrile + 2 H2O <=> pentanoate + ammonium  (CCO-CYTOSOL)

4344. 3.1.4.48-RXN-CPD-166/WATER//CPD-17833/ALPHA-GLUCOSE/PROTON.46.
   a dolichyl beta-D-glucosyl phosphate + H2O => C80 dolichol phosphate + alpha-D-glucopyranose + H+  (CCO-CYTOSOL)

4345. 3.1.4.48-RXN-CPD-166/WATER//CPD-17833/GLC/PROTON.36.
   a dolichyl beta-D-glucosyl phosphate + H2O => C80 dolichol phosphate + beta-D-glucopyranose + H+  (CCO-CYTOSOL)

4346. 3.1.4.48-RXN-CPD-166/WATER//CPD-17833/Glucopyranose/PROTON.46.
   a dolichyl beta-D-glucosyl phosphate + H2O => C80 dolichol phosphate + D-glucopyranose + H+  (CCO-CYTOSOL)